agita_genomic (mishakula-group/Dechloromonas_agitata_GSM): peptidoglycan recycling I
Organism: an organism or community that the file does not name
15 reactions and 6 genes.

- H2O-c0 + Chitobiose-c0 => 2 N-Acetyl-D-glucosamine-c0 in the cytosol. chitobiose N-acetylglucosaminohydrolase (EC 3.2.1.52, 3.2.1.29, 3.2.1.30), encoded by NZ_KI912532_1_2714153_2715148. KEGG R00022, R06141; MetaNetX MNXR95628.
- D-Glucosamine1-phosphate-c0 <=> D-Glucosamine phosphate-c0 in the cytosol. D-Glucosamine 1-phosphate 1,6-phosphomutase (EC 5.4.2.10), encoded by NZ_KI912532_1_25316_23973. KEGG R02060; MetaNetX MNXR102526.
- H2O-c0 + GA2-c0 => N-Acetyl-D-chondrosamine-c0 + LacCer in the cytosol. beta-D-Galactosyl-1,4-beta-D-glucosylceramide N-acetylhexosaminohydrolase (EC 3.2.1.52, 3.2.1.29, 3.2.1.30), encoded by NZ_KI912532_1_2714153_2715148. KEGG R03492, R06001; MetaNetX MNXR108207.
- H2O-c0 + N-Acetylmuramoyl-Ala <=> L-Alanine-c0 + N-Acetyl-D-muramoate-c0 in the cytosol. N-Acetylmuramoyl-Ala amidohydrolase (EC 3.5.1.28, 3.4.19.10), encoded by NZ_KI912532_1_3418791_3417523.
- H2O-c0 + Globoside-c0 => N-Acetyl-D-chondrosamine-c0 + Trihexosylceramide-c0 in the cytosol. Trihexosylceramide N-acetylhexosaminohydrolase (EC 3.2.1.52, 3.2.1.29, 3.2.1.30), encoded by NZ_KI912532_1_2714153_2715148. KEGG R04184, R05963; MetaNetX MNXR108717.
- Acetyl-CoA-c0 + D-Glucosamine1-phosphate-c0 => H+-c0 + CoA-c0 + N-Acetyl-D-glucosamine1-phosphate-c0 in the cytosol. Acetyl-CoA:D-glucosamine-1-phosphate N-acetyltransferase (EC 2.3.1.157), encoded by NZ_KI912532_1_626205_624850.
- UTP-c0 + N-Acetyl-D-glucosamine1-phosphate-c0 <=> PPi-c0 + UDP-N-acetylglucosamine-c0 in the cytosol. UTP:N-acetyl-alpha-D-glucosamine-1-phosphate uridylyltransferase (EC 2.7.7.23), encoded by NZ_KI912532_1_626205_624850.
- Phosphoenolpyruvate-c0 + UDP-N-acetylglucosamine-c0 => Phosphate-c0 + UDP-N-acetylglucosamine enolpyruvate-c0 in the cytosol. Phosphoenolpyruvate:UDP-N-acetyl-D-glucosamine 1-carboxyvinyl-transferase (EC 2.5.1.7), encoded by NZ_KI912532_1_1772876_1774108. KEGG R00660; MetaNetX MNXR105032.
- H+-c0 + NADPH-c0 + UDP-N-acetylglucosamine enolpyruvate-c0 => NADP-c0 + UDP-MurNAc-c0 in the cytosol. UDP-N-acetylmuramate:NADP+ oxidoreductase (EC 1.3.1.98, 1.1.1.158), encoded by NZ_KI912532_1_834036_835031. MetaNetX MNXR105041.
- NAD-c0 + UDP-MurNAc-c0 => H+-c0 + NADH-c0 + UDP-N-acetylglucosamine enolpyruvate-c0 in the cytosol. UDP-N-acetylmuramate:NADP+ oxidoreductase (EC 1.3.1.98, 1.1.1.158), encoded by NZ_KI912532_1_834036_835031. MetaNetX MNXR108012. Closed in the default model.
- H2O-c0 + GM2 => N-Acetyl-D-chondrosamine-c0 + GM3 in the cytosol. N-Acetyl-D-galactosaminyl-(N-acetylneuraminyl)-D-galactosyl-D- glucosylceramide N-acetylhexosaminohydrolase (EC 3.2.1.52, 3.2.1.29, 3.2.1.30), encoded by NZ_KI912532_1_2714153_2715148. KEGG R04586, R06004; MetaNetX MNXR108983.
- H2O-c0 + Chitobiose-c0 => 2 N-Acetyl-beta-D-glucosamine in the cytosol. chitobiose N-acetylglucosaminohydrolase (EC 3.2.1.52, 3.2.1.29, 3.2.1.30), encoded by NZ_KI912532_1_2714153_2715148.
- H2O-c0 + GA2-c0 => LacCer + N-Acetyl-beta-D-galactosamine in the cytosol. beta-D-Galactosyl-1,4-beta-D-glucosylceramide N-acetylhexosaminohydrolase (EC 3.2.1.52, 3.2.1.29, 3.2.1.30), encoded by NZ_KI912532_1_2714153_2715148.
- H2O-c0 + Globoside-c0 => Trihexosylceramide-c0 + N-Acetyl-beta-D-galactosamine in the cytosol. Trihexosylceramide N-acetylhexosaminohydrolase (EC 3.2.1.52, 3.2.1.29, 3.2.1.30), encoded by NZ_KI912532_1_2714153_2715148.
- H2O-c0 + GM2 => GM3 + N-Acetyl-beta-D-galactosamine in the cytosol. N-Acetyl-D-galactosaminyl-(N-acetylneuraminyl)-D-galactosyl-D- glucosylceramide N-acetylhexosaminohydrolase (EC 3.2.1.52, 3.2.1.29, 3.2.1.30), encoded by NZ_KI912532_1_2714153_2715148.